AGORA2 Parabacteroides goldsteinii dnLKV18: Phenylalanine metabolism
Organism: Parabacteroides goldsteinii dnLKV18
12 reactions and 15 genes.
Reactions are grouped by the subsystem they have in other AGORA2 strains.

1. 3-deoxy-D-arabino-heptulosonate 7-phosphate synthetase, EC 4.1.2.15
   D-Erythrose 4-phosphate + Water + Phosphoenolpyruvate => 2-Dehydro-3-deoxy-D-arabino-heptonate 7-phosphate + hydrogenphosphate  (cytoplasm)
   Genes: unknown genes and g.31352.CDS.702
   MetaNetX MNXR1486

2. 3-dehydroquinate synthase, EC 4.2.3.4
   2-Dehydro-3-deoxy-D-arabino-heptonate 7-phosphate => 3-Dehydroquinate + hydrogenphosphate  (cytoplasm)
   Genes: g.31352.CDS.3957
   MetaNetX MNXR1594

3. 3-dehydroquinate dehydratase, irreversible, EC 4.2.1.10
   3-Dehydroquinate => 3-Dehydroshikimate + Water  (cytoplasm)
   Genes: g.31352.CDS.4044
   MetaNetX MNXR55233

4. shikimate dehydrogenase, EC 1.1.1.25
   3-Dehydroshikimate + proton + Nicotinamide adenine dinucleotide phosphate - reduced <=> Nicotinamide adenine dinucleotide phosphate + Shikimate  (cytoplasm)
   Genes: g.31352.CDS.5351
   MetaNetX MNXR55917

5. shikimate kinase, EC 2.7.1.71
   ATP + Shikimate => ADP + proton + Shikimate 5-phosphate  (cytoplasm)
   Genes: 1235789.3.3496_1.peg
   MetaNetX MNXR4842

6. 3-phosphoshikimate 1-carboxyvinyltransferase, EC 2.5.1.19
   Phosphoenolpyruvate + Shikimate 5-phosphate <=> 5-O-(1-Carboxyvinyl)-3-phosphoshikimate + hydrogenphosphate  (cytoplasm)
   Genes: 1235789.3.4057.peg
   MetaNetX MNXR4464

7. chorismate synthase, EC 4.2.3.5
   5-O-(1-Carboxyvinyl)-3-phosphoshikimate => chorismate + hydrogenphosphate  (cytoplasm)
   Genes: 1235789.3.2660_9.peg
   MetaNetX MNXR1160

8. chorismate mutase, EC 5.4.99.5
   chorismate => Prephenate  (cytoplasm)
   Genes: 1235789.3.58_10.peg
   MetaNetX MNXR1159

9. L-arogenate:2-oxoglutarate aminotransferase, EC 2.6.1.57
   L-Arogenate + Oxaloacetate <=> L-aspartate + Prephenate  (cytoplasm)
   Genes: 1235789.3.1235_21.peg or 1235789.3.3285_21.peg or 1235789.3.5419_21.peg or 1235789.3.59_16_21.peg or 1235789.3.59_16_21.peg or 1235789.3.716_20.peg
   MetaNetX MNXR8691

10. prephenate dehydratase, EC 4.2.1.51
   proton + Prephenate => Carbon dioxide + Water + keto-phenylpyruvate  (cytoplasm)
   Genes: 1235789.3.60_13.peg
   MetaNetX MNXR4404

11. Phenylalanine Transaminase, EC 2.6.1.1, 2.6.1.42, 2.6.1.5, 2.6.1.57, 2.6.1.58, 2.6.1.9
   2-Oxoglutarate + L-phenylalanine <=> L-glutamate + keto-phenylpyruvate  (cytoplasm)
   Genes: 1235789.3.1235_21.peg or 1235789.3.3285_21.peg or 1235789.3.5419_21.peg or 1235789.3.59_16_21.peg or 1235789.3.59_16_21.peg or 1235789.3.716_20.peg
   Rhea 25155; KEGG R00694; MetaNetX MNXR102631

12. 4-hydroxy-2-oxopentanoate aldolase, EC 4.1.3.39
   4-Hydroxy-2-oxopentanoate => Acetaldehyde + Pyruvate  (cytoplasm)
   Genes: g.31352.CDS.310 or g.31352.CDS.310
   MetaNetX MNXR2997